Pyruvate metabolism in Ruminococcaceae nov ERR2230059
Subsystem of AGORA2 Ruminococcaceae nov ERR2230059, a genome-scale metabolic model of Ruminococcaceae nov ERR2230059, version 2.01. It holds 14 reactions and 14 genes.

1. alcohol dehydrogenase (butanol) (ALCD4), EC 1.1.1.-
   butanol + NAD+ <-> Butanal + H+ + NADH  (cytosol)
   Genes: ERR2230059.contigs.RAST.CDS.615 and unknown gene

2. Hydroxyacylglutathione Hydrolase (GLYOX), EC 3.1.2.6
   H2O + (R)-S-lactoylglutathionate(1-) -> Reduced glutathione + H+ + D-lactate  (cytosol)
   Genes: ERR2230059.contigs.RAST.CDS.1747

3. D-Lactate dehydrogenase irreversible (D_LACD), EC 1.1.2.4, 1.1.2.5
   2 Ferricytochrome c + D-lactate -> 2 Ferrocytochrome C + 2 H+ + Pyruvate  (cytosol)
   Genes: ERR2230059.contigs.RAST.CDS.1730

4. D-Lactate Dehydrogenase (LDH_D), EC 1.1.1.28
   D-lactate + NAD+ <-> H+ + NADH + Pyruvate  (cytosol)
   Genes: ERR2230059.contigs.RAST.CDS.1730

5. pyruvate formate lyase (PFL), EC 2.3.1.54
   CoA + Pyruvate -> Acetyl-CoA + Formate  (cytosol)
   Genes: (ERR2230059.contigs.RAST.CDS.854 or ERR2230059.contigs.RAST.CDS.855) or ERR2230059.contigs.RAST.CDS.853

6. Acetyl-CoA:carbon-dioxide ligase (ADP-forming) (ACCOACL), EC 6.4.1.2
   Acetyl-CoA + Carboxybiotin-carboxyl-carrier protein -> Holocarboxylase (biotin covalent bound to Lys residue of apoC) + Malonyl-CoA  (cytosol)
   Genes: (ERR2230059.contigs.RAST.CDS.1889 or ERR2230059.contigs.RAST.CDS.1022) and (ERR2230059.contigs.RAST.CDS.1022 or ERR2230059.contigs.RAST.CDS.1888)

7. D-lactate dehydrogenase (LDH_D2), EC 1.1.2.4
   D-lactate + Ubiquinone-8 -> Pyruvate + Ubiquinol-8  (cytosol)
   Genes: ERR2230059.contigs.RAST.CDS.1730

8. L-Lactate dehydrogenase, irreversible (L_LACD)
   2 Ferricytochrome c + L-lactate -> 2 Ferrocytochrome C + 2 H+ + Pyruvate  (cytosol)
   Genes: ERR2230059.contigs.RAST.CDS.780

9. L-Lactate dehydrogenase (ubiquinone) (L_LACD2), EC 1.1.2.3
   L-lactate + Ubiquinone-8 -> Pyruvate + Ubiquinol-8  (cytosol)
   Genes: ERR2230059.contigs.RAST.CDS.780

10. L-Lactate dehydrogenase (menaquinone) (L_LACD3), EC 1.1.2.3
   L-lactate + Menaquinone 8 -> Menaquinol 8 + Pyruvate  (cytosol)
   Genes: ERR2230059.contigs.RAST.CDS.780

11. Malic Enzyme (NADP) (ME2), EC 1.1.1.40
   L-malate + NADP+ -> CO2 + NADPH + Pyruvate  (cytosol)
   Genes: ERR2230059.contigs.RAST.CDS.852

12. Methylglyoxal Synthase (MGSA), EC 4.2.3.3
   Dihydroxyacetone phosphate -> methylglyoxal + phosphate  (cytosol)
   Genes: ERR2230059.contigs.RAST.CDS.1967

13. acetate kinase (ACKr), EC 2.7.2.1
   Acetate + ATP <-> Acetyl phosphate + ADP  (cytosol)
   Genes: ERR2230059.contigs.RAST.CDS.2208

14. acylphosphatase (2) (ACYP_2), EC 3.6.1.7
   Acetyl phosphate + H2O -> Acetate + H+ + phosphate  (cytosol)
   Genes: ERR2230059.contigs.RAST.CDS.2169

Genes: ERR2230059.contigs.RAST.CDS.1889, ERR2230059.contigs.RAST.CDS.1022, ERR2230059.contigs.RAST.CDS.1888, ERR2230059.contigs.RAST.CDS.2208, ERR2230059.contigs.RAST.CDS.2169, ERR2230059.contigs.RAST.CDS.615, ERR2230059.contigs.RAST.CDS.1730, ERR2230059.contigs.RAST.CDS.1747, ERR2230059.contigs.RAST.CDS.780, ERR2230059.contigs.RAST.CDS.852, ERR2230059.contigs.RAST.CDS.1967, ERR2230059.contigs.RAST.CDS.854, ERR2230059.contigs.RAST.CDS.855, ERR2230059.contigs.RAST.CDS.853